521097.5 (emmamglass/PATHGENN): Monoterpenoid biosynthesis
Organism: Capnocytophaga ochracea DSM 7271
3 reactions and 1 gene.
The model file names no subsystems; reactions are grouped by the subsystem or pathway that their identifiers have in BiGG, VMH, KEGG or MetaCyc, so a group may be only a fragment of its pathway.

1. (-)-Limonene,NADPH:oxygen oxidoreductase (6-hydroxylating), EC 1.14.13.48
   Limonene + NADPH + O2 + H+ → (-)-trans-Carveol + H2O + NADP  (cytosol)
   Genes: ag:AAC25032

2. Carveol Dehydrogenase, EC 1.1.1.243
   NADP + (-)-trans-Carveol ⇌ Carvol + NADPH + H+  (cytosol)
   Genes: ag:AAC25032

3. (-)-Limonene,NADPH:oxygen oxidoreductase (7-hydroxylating), EC 1.14.13.49
   NADPH + O2 + H+ + Limonene → Perillyl alcohol + H2O + NADP  (cytosol)
   Genes: ag:AAC25032